1262784.0 (lanl/friendlyNets): Peptidoglycan biosynthesis
Organism: Clostridium sp. CAG:245
6 reactions and 4 genes.
The model file names no subsystems; reactions are grouped by the subsystem or pathway that their identifiers have in BiGG, VMH, KEGG or MetaCyc, so a group may be only a fragment of its pathway.

reaction | equation | compartment | EC | gene rule | PMID
UDP-N-acetylmuramoyl-L-alanyl-D-glutamyl-L-lysine:alanyl-D-alanine | Ala-Ala + UDP-N-acetylmuramoyl-L-alanyl-gamma-D-glutamyl-L-lysine + ATP -> ADP + Phosphate + H+ + UDPMurAc(oyl-L-Ala-D-gamma-Glu-L-Lys-D-Ala-D-Ala) | cytosol | 6.3.2.10 | CDA59625.1 | -
UDPMurAc(oyl-L-Ala-D-gamma-Glu-L-Lys-D-Ala-D-Ala):undecaprenyl-phosphate phospho-N-acetylmuramoyl-pentapeptide-transferase | Undecaprenylphosphate + UDPMurAc(oyl-L-Ala-D-gamma-Glu-L-Lys-D-Ala-D-Ala) <-> MurAc(oyl-L-Ala-D-gamma-Glu-L-Lys-D-Ala-D-Ala)-diphospho- undecaprenol + UMP | cytosol | 2.7.8.13 | CDA59644.1 | -
UDP-N-acetylmuramoyl-L-alanyl-gamma-D-glutamyl-meso-2,6-diaminopimeloyl-D-alanyl-D-alanine:undecaprenyl-phosphate phospho-N-acetylmuramoyl-pentapeptide-transferase | UDP-N-acetylmuramoyl-L-alanyl-D-glutamyl-6-carboxy-L-lysyl-D-alanyl- D-alanine + Undecaprenylphosphate <-> UMP + Undecaprenyl-diphospho-N-acetylmuramoyl-L-alanyl-D-glutamyl-meso-2-6-diaminopimeloyl-D-alanyl-D-alanine | cytosol | 2.7.8.13 | CDA59644.1 | -
UDP-N-acetyl-D-glucosamine:undecaprenyl-diphospho-N-acetylmuramoyl-L-alanyl-gamma-D-glutamyl-meso-2,6-diaminopimeloyl-D-alanyl-D-alanine 4-beta-N-acetylglucosaminlytransferase | UDP-N-acetylglucosamine + Undecaprenyl-diphospho-N-acetylmuramoyl-L-alanyl-D-glutamyl-meso-2-6-diaminopimeloyl-D-alanyl-D-alanine <-> UDP + Undecaprenyl-diphospho-N-acetylmuramoyl--N-acetylglucosamine-L-ala-D-glu-meso-2-6-diaminopimeloyl-D-ala-D-ala | cytosol | 2.4.1.227 | CDA59642.1 | -
UDP-N-acetyl-D-glucosamine:N-acetyl-alpha-D-muramyl(oyl-L-Ala-gamma-D-Glu-L-Lys-D-Ala-D-Ala)-diphosphoundecaprenol 4-beta-N-acetylglucosaminlytransferase | UDP-N-acetylglucosamine + MurAc(oyl-L-Ala-D-gamma-Glu-L-Lys-D-Ala-D-Ala)-diphospho- undecaprenol <-> Undecaprenyl-diphospho-N-acetylmuramoyl-(N-acetylglucosamine)-L-alanyl-gamma-D-glutamyl-L-lysyl-D-alanyl-D-alanine + UDP | cytosol | 2.4.1.227 | CDA59642.1 | -
Undecaprenyl-diphosphate phosphohydrolase | H2O + Bactoprenyl diphosphate -> Phosphate + 2 H+ + Undecaprenylphosphate | cytosol | 3.6.1.27 | CDA59077.1 | -

Genes: CDA59642.1, CDA59644.1, CDA59625.1, CDA59077.1